Anaplerotic Reactions in an organism or community that the file does not name
Subsystem of ModelinRefCondition_4ahmmp (SystemsBioinformatics/cbmpy), a genome-scale metabolic model of an organism or community that the file does not name. It holds 3 reactions.
The model file names no subsystems; reactions are grouped by the subsystem or pathway that their identifiers have in BiGG, VMH, KEGG or MetaCyc, so a group may be only a fragment of its pathway.

1. phosphoenolpyruvate carboxylase, EC 4.1.1.31
   CO2 + H2O + Phosphoenolpyruvate → H+ + Phosphate + Oxaloacetate  (cytosol)

2. inorganic diphosphatase, EC 3.6.1.1
   H2O + Diphosphate → H+ + 2 Phosphate  (cytosol)

3. malic enzyme (NAD), EC 1.1.1.38, 1.1.1.39
   NADP+ + L-Malate → CO2 + NADPH + Pyruvate  (cytosol)